Reactions with no subsystem in an organism or community that the file does not name (part 1 of 2)
Subsystem of R_gnavus (DriesClose/Validation-PaRMMoSaHN), a genome-scale metabolic model of an organism or community that the file does not name. It holds 293 reactions and 91 genes.

reaction | equation | compartment | EC | gene rule | PMID
rxn02005_c0: trehalose transport via PEP:Pyr PTS | Phosphoenolpyruvate [cytosol] + TRHL [extracellular space] → Pyruvate [cytosol] + Trehalose 6-phosphate [cytosol] | several | - | BPNJPA_06420 or BPNJPA_09505 or BPNJPA_11545 | -
rxn08158_c0: L-ascorbate transport via PEP:Pyr PTS (periplasm) | Phosphoenolpyruvate [cytosol] + L-Ascorbate [extracellular space] ⇌ Pyruvate [cytosol] + L-Ascorbate 6-phosphate [cytosol] | several | - | BPNJPA_00360 | -
rxn05146_c0: ATP phosphohydrolase (polar-amino-acid-importing) | H2O [cytosol] + ATP [cytosol] + L-Glutamate [extracellular space] → Phosphate [cytosol] + H+ [cytosol] + ADP [cytosol] + L-Glutamate [cytosol] | several | 3.6.3.21 | BPNJPA_00765 | -
bio1: Bacterial Gram-positive biomass reaction | 36.5027 H2O + 0.0051655 TPP + 41.3099 ATP + 0.0051655 NAD + 0.302882 L-Glutamate + 0.302882 L-Glutamine + 0.0051655 NADP + 0.0434227 UTP + 0.0051655 FAD + 0.0051655 Pyridoxal phosphate + 0.131708 L-Methionine + 0.0051655 S-Adenosyl-L-methionine + 0.0051655 CoA + 0.25153 L-Serine + 0.310489 L-Alanine + 0.065235 GTP + 0.172124 L-Aspartate + 0.475006 Glycine + 0.37563 L-Lysine + 0.172124 L-Asparagine + 0.00729445 Sulfate + 0.0051655 Riboflavin + 0.224427 L-Arginine + 0.0401912 CTP + 0.063239 L-Tryptophan + 0.204457 L-Phenylalanine + 0.128855 L-Tyrosine + 0.216819 L-Threonine + 0.0660919 L-Cysteine + 0.0051655 Tetrahydrofolate + 0.0051655 10-Formyltetrahydrofolate + 0.0051655 5-Methyltetrahydrofolate + 0.403208 L-Leucine + 0.0142772 dATP + 0.0051655 Putrescine + 0.0950963 L-Histidine + 0.357086 L-Valine + 0.186864 L-Proline + 0.0277901 dGTP + 0.0051655 Spermidine + 0.0142772 TTP + 0.313818 L-Isoleucine + 0.0277901 dCTP + 0.0051655 Siroheme + 0.00729445 Fe2+ + 0.0051655 Calomide + 0.00189232 Bactoprenyl diphosphate + 0.00729445 Co2+ + 0.0051655 Heme + 0.00729445 Mn2+ + 0.00729445 Zn2+ + 0.00729445 fe3 + 0.0051655 ACP + 0.00729445 Ca2+ + 0.00729445 Cu2+ + 0.00729445 K+ + 0.0051655 GSH + 0.00729445 Cl- + 0.00729445 Mg + 0.00868943 phosphatidylethanolamine dioctadecanoyl + 0.00189232 glycerol teichoic acid (n=45), linked, unsubstituted + 0.00189232 glycerol teichoic acid (n=45), linked, glucose substituted + 0.00189232 glycerol teichoic acid (n=45), linked, D-ala substituted + 0.00868943 Diisoheptadecanoylphosphatidylethanolamine + 0.00868943 Dianteisoheptadecanoylphosphatidylethanolamine + 0.00868943 Phosphatidylglycerol dioctadecanoyl + 0.00868943 Stearoylcardiolipin (B. subtilis) + 0.00868943 Diisoheptadecanoylphosphatidylglycerol + 0.00868943 Isoheptadecanoylcardiolipin (B. subtilis) + 0.00868943 Dianteisoheptadecanoylphosphatidylglycerol + 0.00868943 Anteisoheptadecanoylcardiolipin (B. subtilis) + 0.00189232 tcam + 0.00189232 Peptidoglycan polymer (n subunits) + 0.00189232 Stearoyllipoteichoic acid (n=24), linked, unsubstituted + 0.00189232 Isoheptadecanoyllipoteichoic acid (n=24), linked, unsubstituted + 0.00189232 Anteisoheptadecanoyllipoteichoic acid (n=24), linked, unsubstituted + 0.00189232 Stearoyllipoteichoic acid (n=24), linked, glucose substituted + 0.00189232 Isoheptadecanoyllipoteichoic acid (n=24), linked, glucose substituted + 0.00189232 Anteisoheptadecanoyllipoteichoic acid (n=24), linked, glucose substituted + 0.00189232 Stearoyllipoteichoic acid (n=24), linked, N-acetyl-D-glucosamine + 0.00189232 Isoheptadecanoyllipoteichoic acid (n=24), linked, N-acetyl-D-glucosamine + 0.00189232 Anteisoheptadecanoyllipoteichoic acid (n=24), linked, N-acetyl-D-glucosamine + 0.00189232 Stearoyllipoteichoic acid (n=24), linked, D-alanine substituted + 0.00189232 Isoheptadecanoyllipoteichoic acid (n=24), linked, D-alanine substituted + 0.00189232 Anteisoheptadecanoyllipoteichoic acid (n=24), linked, D-alanine substituted → 0.285899 PPi + 41.2497 Phosphate + 41.257 H+ + 41.257 ADP + 0.0051655 Dimethylbenzimidazole + 0.00756929 Peptidoglycan polymer (n-1 subunits) + 0.0051655 apo-ACP + 0.0051655 Cobinamide + Biomass | cytosol | - | - | -
rxn05029_c0: ATP:cobinamide Cobeta-adenosyltransferase | ATP + Cobinamide ⇌ Triphosphate + Adenosyl cobinamide | cytosol | 2.5.1.17 | - | -
rxn03536_c0: Adenosyl cobinamide kinase | ATP + Adenosyl cobinamide → H+ + ADP + Adenosyl cobinamide phosphate | cytosol | 2.7.1.156 | - | -
rxn03537_c0: Adenosyl cobinamide phosphate guanyltransferase | GTP + Adenosyl cobinamide phosphate ⇌ PPi + Adenosylcobinamide-GDP | cytosol | 2.7.7.62 | - | -
rxn06023_c0: CoA:apo-[acyl-carrier-protein] pantetheinephosphotransferase | CoA + apo-ACP ⇌ H+ + Adenosine 3-5-bisphosphate + ACP | cytosol | 2.7.8.7 | - | -
rxn00137_c0: Adenosine 3',5'-bisphosphate 3'-phosphohydrolase | H2O + Adenosine 3-5-bisphosphate → Phosphate + AMP | cytosol | 3.1.3.7 | - | -
rxn10199_c0: Peptidoglycan subunit synthesis | Undecaprenyl-diphospho-N-acetylmuramoyl--N-acetylglucosamine-L-ala-D-glu-meso-2-6-diaminopimeloyl-D-ala-D-ala + Peptidoglycan polymer (n-1 subunits) ⇌ Bactoprenyl diphosphate + Peptidoglycan polymer (n subunits) | cytosol | - | - | -
rxn01204_c0: 4-Aminobutanoate:2-oxoglutarate aminotransferase | 2-Oxoglutarate + GABA ⇌ L-Glutamate + 4-Oxobutanoate | cytosol | 2.6.1.19 | - | -
rxn05147_c0: D-Glucose-ABC transport | H2O [cytosol] + ATP [cytosol] + D-Glucose [extracellular space] → Phosphate [cytosol] + H+ [cytosol] + D-Glucose [cytosol] + ADP [cytosol] | several | 7.5.2.- | BPNJPA_03120 or BPNJPA_12260 or BPNJPA_14705 or BPNJPA_15245 | -
rxn05152_c0: ATP phosphohydrolase (polar-amino-acid-importing) | H2O [cytosol] + ATP [cytosol] + L-Aspartate [extracellular space] → Phosphate [cytosol] + H+ [cytosol] + ADP [cytosol] + L-Aspartate [cytosol] | several | 3.6.3.21 | BPNJPA_00765 | -
rxn05153_c0: sulfate-transporting ATPase | H2O [cytosol] + ATP [cytosol] + Sulfate [extracellular space] → Phosphate [cytosol] + H+ [cytosol] + ADP [cytosol] + Sulfate [cytosol] | several | 3.6.3.25 | - | -
rxn05651_c0: sulfate transport in via proton symport | Sulfate [extracellular space] + 2 H+ [extracellular space] ⇌ 2 H+ [cytosol] + Sulfate [cytosol] | several | 2.A.53.-.- | BPNJPA_04785 | -
rxn12811_c0: sulfate transport via sodium symport | Sulfate [extracellular space] + 2 Na+ [extracellular space] ⇌ Sulfate [cytosol] + 2 Na+ [cytosol] | several | - | BPNJPA_04785 | -
rxn05154_c0: ATP phosphohydrolase (polar-amino-acid-importing) | H2O [cytosol] + ATP [cytosol] + L-Arginine [extracellular space] → Phosphate [cytosol] + H+ [cytosol] + ADP [cytosol] + L-Arginine [cytosol] | several | 3.6.3.21, 3.A.1.3.- | BPNJPA_00765 or BPNJPA_06860 | -
rxn05156_c0: ornithine transport via ABC system | H2O [cytosol] + ATP [cytosol] + Ornithine [extracellular space] → Phosphate [cytosol] + H+ [cytosol] + ADP [cytosol] + Ornithine [cytosol] | several | 3.6.3.21 | BPNJPA_00765 | -
rxn05159_c0: choline transport via ABC system | H2O [cytosol] + ATP [cytosol] + Choline [extracellular space] → Phosphate [cytosol] + H+ [cytosol] + ADP [cytosol] + Choline [cytosol] | several | - | BPNJPA_03120 or BPNJPA_09160 | -
rxn05162_c0: D-galactose transport via ABC system | H2O [cytosol] + ATP [cytosol] + Galactose [extracellular space] → Phosphate [cytosol] + H+ [cytosol] + ADP [cytosol] + Galactose [cytosol] | several | - | BPNJPA_03120 or BPNJPA_12260 or BPNJPA_14705 or BPNJPA_15245 | -
rxn05163_c0: putrescine transport via ABC system | H2O [cytosol] + ATP [cytosol] + Putrescine [extracellular space] → Phosphate [cytosol] + H+ [cytosol] + ADP [cytosol] + Putrescine [cytosol] | several | 3.6.3.31 | BPNJPA_09160 | -
rxn05165_c0: nonpolar-amino-acid-transporting ATPase | H2O [cytosol] + ATP [cytosol] + L-Proline [extracellular space] → Phosphate [cytosol] + H+ [cytosol] + ADP [cytosol] + L-Proline [cytosol] | several | 3.6.3.22 | BPNJPA_00765 or BPNJPA_05230 or BPNJPA_15245 or BPNJPA_15365 | -
rxn05167_c0: D-xylose transport via ABC system | H2O [cytosol] + ATP [cytosol] + Xylose [extracellular space] → Phosphate [cytosol] + H+ [cytosol] + ADP [cytosol] + Xylose [cytosol] | several | - | BPNJPA_00420 or BPNJPA_03120 or BPNJPA_12260 or BPNJPA_12460 or BPNJPA_14705 or BPNJPA_15245 | -
rxn05671_c0: D-xylose transport in via proton symport | Xylose [extracellular space] + H+ [extracellular space] ⇌ H+ [cytosol] + Xylose [cytosol] | several | - | BPNJPA_06040 | -
rxn05168_c0: nonpolar-amino-acid-transporting ATPase | H2O [cytosol] + ATP [cytosol] + L-Valine [extracellular space] → Phosphate [cytosol] + H+ [cytosol] + ADP [cytosol] + L-Valine [cytosol] | several | 3.6.3.22 | BPNJPA_00765 or BPNJPA_06860 | -
rxn05242_c0: L-valine transport in via sodium symport | L-Valine [extracellular space] + Na+ [extracellular space] ⇌ L-Valine [cytosol] + Na+ [cytosol] | several | - | BPNJPA_08995 | -
rxn05669_c0: L-valine transport in via proton symport | L-Valine [extracellular space] + H+ [extracellular space] ⇌ H+ [cytosol] + L-Valine [cytosol] | several | - | BPNJPA_08995 | -
rxn05169_c0: ATP phosphohydrolase (polar-amino-acid-importing) | H2O [cytosol] + ATP [cytosol] + L-Threonine [extracellular space] → Phosphate [cytosol] + H+ [cytosol] + ADP [cytosol] + L-Threonine [cytosol] | several | 3.6.3.21 | BPNJPA_00765 | -
rxn05300_c0: THRt2 | L-Threonine [extracellular space] + H+ [extracellular space] ⇌ H+ [cytosol] + L-Threonine [cytosol] | several | - | - | -
rxn05172_c0: ATP phosphohydrolase (taurine-importing) | H2O [cytosol] + ATP [cytosol] + Taurine [extracellular space] → Phosphate [cytosol] + H+ [cytosol] + ADP [cytosol] + Taurine [cytosol] | several | 3.6.3.36, 3.A.1.17.- | BPNJPA_05020 | -
rxn12554_c0: Taurine transport via proton symport | Taurine [extracellular space] + H+ [extracellular space] ⇌ H+ [cytosol] + Taurine [cytosol] | several | - | BPNJPA_12615 | -
rxn05173_c0: L-arabinose transport via ABC system | H2O [cytosol] + ATP [cytosol] + L-Arabinose [extracellular space] → Phosphate [cytosol] + H+ [cytosol] + ADP [cytosol] + L-Arabinose [cytosol] | several | - | BPNJPA_00420 or BPNJPA_03120 or BPNJPA_12260 or BPNJPA_14705 or BPNJPA_15245 | -
rxn05175_c0: spermidine transport via ABC system | H2O [cytosol] + ATP [cytosol] + Spermidine [extracellular space] → Phosphate [cytosol] + H+ [cytosol] + ADP [cytosol] + Spermidine [cytosol] | several | 3.6.3.31 | BPNJPA_09160 | -
rxn05176_c0: thiosulfate transport via ABC system | H2O [cytosol] + ATP [cytosol] + H2S2O3 [extracellular space] → Phosphate [cytosol] + H+ [cytosol] + ADP [cytosol] + H2S2O3 [cytosol] | several | 3.6.3.25, 7.3.2.d | - | -
rxn05177_c0: thiamine transport via ABC system | H2O [cytosol] + ATP [cytosol] + Thiamin [extracellular space] → Phosphate [cytosol] + H+ [cytosol] + ADP [cytosol] + Thiamin [cytosol] | several | 7.6.2.p | BPNJPA_05020 | -
rxn00440_c0: ATP:thiamine diphosphotransferase | ATP + Thiamin → H+ + TPP + AMP | cytosol | 2.7.6.2 | - | -
rxn05181_c0: Glycine betaine transport via ABC system | H2O [cytosol] + ATP [cytosol] + BET [extracellular space] → Phosphate [cytosol] + H+ [cytosol] + ADP [cytosol] + BET [cytosol] | several | 3.A.1.12.- | BPNJPA_05230 or BPNJPA_09160 or BPNJPA_15245 or BPNJPA_15365 | -
rxn05187_c0: Vitamin ABC transport | H2O [cytosol] + ATP [cytosol] + Vitamin B12 [extracellular space] → Phosphate [cytosol] + H+ [cytosol] + ADP [cytosol] + Vitamin B12 [cytosol] | several | - | BPNJPA_08205 or BPNJPA_08210 | -
rxn05188_c0: ferrichrome transport via ABC system | H2O [cytosol] + ATP [cytosol] + Ferrichrome [extracellular space] → Phosphate [cytosol] + H+ [cytosol] + ADP [cytosol] + Ferrichrome [cytosol] | several | - | BPNJPA_08210 | -
rxn05197_c0: Uracil permease | H+ [extracellular space] + Uracil [extracellular space] ⇌ H+ [cytosol] + Uracil [cytosol] | several | 2.A.40.-.- | BPNJPA_04565 or BPNJPA_09950 | -
rxn12368_c0: transport of uracil [extraorganism-cytosol](secondary symport) | H+ [extracellular space] + Uracil [periplasm] ⇌ H+ [cytosol] + Uracil [cytosol] | several | - | BPNJPA_04565 or BPNJPA_09950 | -
rxn05198_c0: Transport of cytidine, extracellular | H+ [extracellular space] + Cytidine [extracellular space] ⇌ H+ [cytosol] + Cytidine [cytosol] | several | - | BPNJPA_00420 | -
rxn10857_c0: cytidine transport in via sodium symport | Cytidine [extracellular space] + Na+ [extracellular space] ⇌ Cytidine [cytosol] + Na+ [cytosol] | several | - | BPNJPA_00420 | -
rxn05202_c0: Xanthine ion-coupled transport | H+ [extracellular space] + XAN [extracellular space] ⇌ H+ [cytosol] + XAN [cytosol] | several | 2.A.40.-.- | BPNJPA_04565 or BPNJPA_05310 or BPNJPA_08285 | -
rxn12440_c0: transport of xanthine [extraorganism-cytosol](secondary symport) | H+ [extracellular space] + XAN [periplasm] ⇌ H+ [cytosol] + XAN [cytosol] | several | - | BPNJPA_04565 or BPNJPA_05310 or BPNJPA_08285 | -
rxn05204_c0: Guanosine ion-coupled transport | H+ [extracellular space] + Guanosine [extracellular space] ⇌ H+ [cytosol] + Guanosine [cytosol] | several | - | BPNJPA_08285 | -
rxn12427_c0: transport of guanosine [extraorganism-cytosol](secondary symport) | H+ [extracellular space] + Guanosine [periplasm] ⇌ H+ [cytosol] + Guanosine [cytosol] | several | - | BPNJPA_08285 | -
rxn05207_c0: Na+/malate symporter | L-Malate [extracellular space] + 2 Na+ [extracellular space] ⇌ L-Malate [cytosol] + 2 Na+ [cytosol] | several | - | BPNJPA_12615 | -
rxn05605_c0: Maltose permease MAL31 | 2 H+ [extracellular space] + L-Malate [extracellular space] ⇌ 2 H+ [cytosol] + L-Malate [cytosol] | several | 2.A.56.-.- | BPNJPA_12615 | -
rxn12446_c0: transport of malate [extraorganism-cytosol](secondary symport) TDT family | H+ [extracellular space] + L-Malate [periplasm] ⇌ H+ [cytosol] + L-Malate [cytosol] | several | - | BPNJPA_12615 | -
rxn05210_c0: phosphate Na+ symporter | Phosphate [extracellular space] + 2 Na+ [extracellular space] ⇌ Phosphate [cytosol] + 2 Na+ [cytosol] | several | - | BPNJPA_04605 | -
rxn05211_c0: Transport of citrate, extracellular | 3 H+ [extracellular space] + Citrate [extracellular space] ⇌ 3 H+ [cytosol] + Citrate [cytosol] | several | 2.A.1.6.- | BPNJPA_04995 or BPNJPA_07075 or BPNJPA_13575 | -
rxn12371_c0: transport of citrate [extraorganism-cytosol](secondary symport) | H+ [extracellular space] + Citrate [periplasm] ⇌ H+ [cytosol] + Citrate [cytosol] | several | - | BPNJPA_04995 or BPNJPA_07075 or BPNJPA_13575 | -
rxn05215_c0: Alanine-Sodium symporter | Na+ [extracellular space] + L-Alanine [extracellular space] ⇌ L-Alanine [cytosol] + Na+ [cytosol] | several | - | BPNJPA_00555 or BPNJPA_05370 | -
rxn05496_c0: L-alanine transport in via proton symport | H+ [extracellular space] + L-Alanine [extracellular space] ⇌ H+ [cytosol] + L-Alanine [cytosol] | several | - | BPNJPA_00555 or BPNJPA_05370 | -
rxn05223_c0: Biotin ABC transporter | H2O [cytosol] + ATP [cytosol] + BIOT [extracellular space] → Phosphate [cytosol] + H+ [cytosol] + ADP [cytosol] + BIOT [cytosol] | several | - | BPNJPA_03085 | -
rxn05226_c0: D-glucose transport via PEP:Pyr PTS | Phosphoenolpyruvate [cytosol] + D-Glucose [extracellular space] → Pyruvate [cytosol] + D-glucose-6-phosphate [cytosol] | several | - | BPNJPA_01590 or BPNJPA_06420 or BPNJPA_12790 or BPNJPA_14020 | -
rxn05307_c0: SERt2 | H+ [extracellular space] + L-Serine [extracellular space] ⇌ H+ [cytosol] + L-Serine [cytosol] | several | 2.A.42.-.- | BPNJPA_06190 | -
rxn09247_c0: L-serine via sodium symport (periplasm) | Na+ [extracellular space] + L-Serine [extracellular space] ⇌ L-Serine [cytosol] + Na+ [cytosol] | several | - | BPNJPA_06190 | -
rxn09208_c0: Phosphatidylserine syntase (n-C16:0) | L-Serine + CDP-1,2-dihexadecanoylglycerol → 2 H+ + CMP + phosphatidylserine dihexadecanoyl | cytosol | 2.7.8.8 | - | -
rxn09210_c0: Phosphatidylserine syntase (n-C18:0) | L-Serine + CDP-1,2-dioctadecanoylglycerol → 2 H+ + CMP + phosphatidylserine dioctadecanoyl | cytosol | 2.7.8.8 | - | -
rxn10226_c0: isoheptadecanoyl-CDPdiacylglycerol-serine O-phosphatidyltransferase | L-Serine + CDP-1,2-diisoheptadecanoylglycerol → 2 H+ + CMP + Diisoheptadecanoylphosphatidylserine | cytosol | 2.7.8.8 | - | -
rxn10227_c0: anteisoheptadecanoyl-CDPdiacylglycerol-serine O-phosphatidyltransferase | L-Serine + CDP-1,2-dianteisoheptadecanoylglycerol → 2 H+ + CMP + Dianteisoheptadecanoylphosphatidylserine | cytosol | 2.7.8.8 | - | -
rxn05312_c0: Inorganic phosphate transporter | Phosphate [extracellular space] + 2 H+ [extracellular space] ⇌ Phosphate [cytosol] + 2 H+ [cytosol] | several | 2.A.20.-.- | BPNJPA_04605 | -
rxn05316_c0: INSt2r | H+ [extracellular space] + Inosine [extracellular space] ⇌ H+ [cytosol] + Inosine [cytosol] | several | - | BPNJPA_00420 | -
rxn12445_c0: transport of inosine [extraorganism-cytosol](secondary symport) | H+ [extracellular space] + Inosine [periplasm] ⇌ H+ [cytosol] + Inosine [cytosol] | several | - | BPNJPA_00420 | -
rxn05318_c0: ADNt2r | H+ [extracellular space] + Adenosine [extracellular space] ⇌ H+ [cytosol] + Adenosine [cytosol] | several | - | BPNJPA_00420 | -
rxn12381_c0: transport of adenosine [extraorganism-cytosol](secondary symport) | H+ [extracellular space] + Adenosine [periplasm] ⇌ H+ [cytosol] + Adenosine [cytosol] | several | - | BPNJPA_00420 | -
rxn05466_c0: Ammonia transport via diffusion | NH3 [extracellular space] ⇌ NH3 [cytosol] | several | - | BPNJPA_05105 | -
rxn05485_c0: N-Acetyl-D-glucosamine transport via PEP:Pyr PTS | Phosphoenolpyruvate [cytosol] + N-Acetyl-D-glucosamine [extracellular space] → Pyruvate [cytosol] + N-Acetyl-D-glucosamine 6-phosphate [cytosol] | several | - | BPNJPA_01590 | -
rxn05518_c0: cellobiose transport via PEP:Pyr PTS | Phosphoenolpyruvate [cytosol] + CELB [extracellular space] → Pyruvate [cytosol] + cellobiose 6-phoshate [cytosol] | several | - | BPNJPA_02850 or BPNJPA_09505 | -
rxn05555_c0: iron (II) transport via ABC system | H2O [cytosol] + ATP [cytosol] + Fe2+ [extracellular space] → Phosphate [cytosol] + H+ [cytosol] + ADP [cytosol] + Fe2+ [cytosol] | several | - | BPNJPA_03120 or BPNJPA_04740 or BPNJPA_04780 or BPNJPA_05300 or BPNJPA_07165 or BPNJPA_08210 or BPNJPA_09160 or BPNJPA_09745 or BPNJPA_11895 or BPNJPA_14625 | -
rxn05560_c0: D-fructose transport via PEP:Pyr PTS | Phosphoenolpyruvate [cytosol] + D-Fructose [extracellular space] → Pyruvate [cytosol] + D-fructose-1-phosphate [cytosol] | several | - | BPNJPA_01590 or BPNJPA_09505 or BPNJPA_09550 or BPNJPA_10475 or BPNJPA_12790 or BPNJPA_14020 | -
rxn05569_c0: D-glucosamine transport via PEP:Pyr PTS | Phosphoenolpyruvate [cytosol] + GLUM [extracellular space] → Pyruvate [cytosol] + D-Glucosamine phosphate [cytosol] | several | - | BPNJPA_01590 or BPNJPA_02850 or BPNJPA_03060 or BPNJPA_06420 or BPNJPA_09505 or BPNJPA_12790 | -
rxn05571_c0: D-gluconate transport via proton symport, reversible | H+ [extracellular space] + GLCN [extracellular space] ⇌ H+ [cytosol] + GLCN [cytosol] | several | - | BPNJPA_06190 or BPNJPA_06290 or BPNJPA_12615 or BPNJPA_12790 | -
rxn05582_c0: glycine transport in/out via proton symport | Glycine [extracellular space] + H+ [extracellular space] ⇌ H+ [cytosol] + Glycine [cytosol] | several | 2.A.3.1.- | BPNJPA_00555 or BPNJPA_05370 | -
rxn08661_c0: glycine transport in via sodium symport (periplasm) | Glycine [extracellular space] + Na+ [extracellular space] ⇌ Glycine [cytosol] + Na+ [cytosol] | several | - | BPNJPA_00555 or BPNJPA_05370 | -
rxn00599_c0: Succinyl-CoA:glycine C-succinyl-transferase(decarboxylating) | H+ + Glycine + Succinyl-CoA → CO2 + CoA + 5-Aminolevulinate | cytosol | 2.3.1.37 | - | -
rxn00029_c0: 5-aminolevulinate hydro-lyase (adding 5-aminolevulinate and cyclizing; porphobilinogen-forming) | 2 5-Aminolevulinate → 2 H2O + H+ + Porphobilinogen | cytosol | 4.2.1.24 | - | -
rxn05595_c0: potassium irreversible transport via proton symporter | H+ [cytosol] + K+ [extracellular space] ⇌ H+ [extracellular space] + K+ [cytosol] | several | 2.A.37.-.- | BPNJPA_00120 or BPNJPA_01410 or BPNJPA_04595 or BPNJPA_05340 or BPNJPA_14195 | -
rxn05607_c0: maltose transport via PEP:Pyr PTS | Phosphoenolpyruvate [cytosol] + Maltose [extracellular space] → Pyruvate [cytosol] + maltose-6-phosphate [cytosol] | several | - | BPNJPA_06420 | -
rxn05610_c0: D-mannose transport via PEP:Pyr PTS | Phosphoenolpyruvate [cytosol] + D-Mannose [extracellular space] → Pyruvate [cytosol] + D-mannose-6-phosphate [cytosol] | several | - | BPNJPA_09505 or BPNJPA_12790 or BPNJPA_14025 | -
rxn05622_c0: Na(+)-transporting ATPase | H2O [cytosol] + ATP [cytosol] + Na+ [cytosol] → Phosphate [cytosol] + H+ [cytosol] + ADP [cytosol] + Na+ [extracellular space] | several | 3.6.3.7, 7.2.2.1, 7.2.2.3 | BPNJPA_01450 or BPNJPA_06140 or BPNJPA_06815 or BPNJPA_07125 or BPNJPA_07130 or BPNJPA_07185 or BPNJPA_09160 or BPNJPA_11465 or BPNJPA_13480 or BPNJPA_14265 or BPNJPA_14775 | -
rxn05634_c0: propionate transp or t in via proton symp or t | H+ [extracellular space] + Propionate [extracellular space] ⇌ H+ [cytosol] + Propionate [cytosol] | several | 2.A.20.-.- | BPNJPA_06190 | -
rxn09171_c0: Na+/Propionate symporter (periplasm) | Na+ [extracellular space] + Propionate [extracellular space] ⇌ Na+ [cytosol] + Propionate [cytosol] | several | - | BPNJPA_06190 | -
rxn05635_c0: diphosphate transport in via ABC system | H2O [cytosol] + ATP [cytosol] + PPi [extracellular space] → PPi [cytosol] + Phosphate [cytosol] + H+ [cytosol] + ADP [cytosol] | several | - | BPNJPA_01450 | -
rxn05646_c0: L-rhamnose transport via proton symport | H+ [extracellular space] + L-Rhamnose [extracellular space] ⇌ H+ [cytosol] + L-Rhamnose [cytosol] | several | - | BPNJPA_04425 | -
rxn05647_c0: salicin transport via PEP:Pyr PTS | Phosphoenolpyruvate [cytosol] + Salicin [extracellular space] → Pyruvate [cytosol] + Salicin-6P [cytosol] | several | - | BPNJPA_00540 or BPNJPA_09505 | -
rxn05655_c0: sucrose transport via PEP:Pyr PTS | Phosphoenolpyruvate [cytosol] + Sucrose [extracellular space] → Pyruvate [cytosol] + 6-Phosphosucrose [cytosol] | several | - | BPNJPA_09505 or BPNJPA_11545 | -
rxn05663_c0: L-tryptophan transport in via proton symport | H+ [extracellular space] + L-Tryptophan [extracellular space] ⇌ H+ [cytosol] + L-Tryptophan [cytosol] | several | 2.A.3.1.- | BPNJPA_09250 | -
rxn05680_c0: Xanthosine transport via proton symport | H+ [extracellular space] + Xanthosine [extracellular space] ⇌ H+ [cytosol] + Xanthosine [cytosol] | several | - | BPNJPA_00420 | -
rxn05683_c0: Butyrate transport via proton symport, reversible | H+ [extracellular space] + Butyrate [extracellular space] ⇌ H+ [cytosol] + Butyrate [cytosol] | several | - | BPNJPA_06190 | -
rxn05685_c0: Adonitol transport in via proton symport | H+ [extracellular space] + Ribitol [extracellular space] ⇌ H+ [cytosol] + Ribitol [cytosol] | several | - | BPNJPA_01590 | -
rxn05691_c0: L-fucose transport via proton symport | H+ [extracellular space] + L-Fucose [extracellular space] ⇌ H+ [cytosol] + L-Fucose [cytosol] | several | - | BPNJPA_03120 | -
rxn08097_c0: L-alanine transport via ABC system (periplasm) | H2O [cytosol] + ATP [cytosol] + L-Alanine [extracellular space] → Phosphate [cytosol] + H+ [cytosol] + ADP [cytosol] + L-Alanine [cytosol] | several | 3.6.3.22 | BPNJPA_00765 or BPNJPA_04425 or BPNJPA_04430 or BPNJPA_06860 | -
rxn08233_c0: Chloride/proton antiport | H+ [cytosol] + 2 Cl- [extracellular space] ⇌ H+ [extracellular space] + 2 Cl- [cytosol] | several | - | BPNJPA_04785 or BPNJPA_08350 or BPNJPA_13575 | -
rxn08278_c0: Cyanate transport via proton symport (periplasm) | H+ [extracellular space] + Cyanate [extracellular space] ⇌ H+ [cytosol] + Cyanate [cytosol] | several | - | BPNJPA_15245 | -
rxn08323_c0: deoxyguanosine transport in via proton symport (periplasm) | H+ [extracellular space] + Deoxyguanosine [extracellular space] ⇌ H+ [cytosol] + Deoxyguanosine [cytosol] | several | - | BPNJPA_00420 | -
rxn08535_c0: Fructose transport via PEP:Pyr PTS (f6p generating) (periplasm) | Phosphoenolpyruvate [cytosol] + D-Fructose [extracellular space] → Pyruvate [cytosol] + D-fructose-6-phosphate [cytosol] | several | - | BPNJPA_01590 or BPNJPA_09505 or BPNJPA_09550 or BPNJPA_10475 or BPNJPA_12790 or BPNJPA_14020 | -
rxn08578_c0: D-galactonate transport via proton symport (periplasm) | H+ [extracellular space] + D-Galactonate [extracellular space] ⇌ H+ [cytosol] + D-Galactonate [cytosol] | several | - | BPNJPA_12615 | -
rxn08715_c0: Mercury (Hg+2) ABC transporter (periplasm) | H2O [cytosol] + ATP [cytosol] + Hg2+ [cytosol] → Phosphate [cytosol] + H+ [cytosol] + ADP [cytosol] + Hg2+ [extracellular space] | several | - | BPNJPA_12740 | -
rxn08742_c0: L-idonate transport via proton symport, reversible (periplasm) | H+ [extracellular space] + L-Idonate [extracellular space] ⇌ H+ [cytosol] + L-Idonate [cytosol] | several | 3.6.3.- | BPNJPA_06190 | -
rxn08762_c0: K(+)-importing ATPase | H2O [cytosol] + ATP [cytosol] + K+ [extracellular space] → Phosphate [cytosol] + H+ [cytosol] + ADP [cytosol] + K+ [cytosol] | several | 3.6.3.10, 3.6.3.12, 7.2.2.d | BPNJPA_06140 or BPNJPA_06360 or BPNJPA_06815 | -
rxn08877_c0: maltotetraose transport via ABC system (periplasm) | H2O [cytosol] + ATP [cytosol] + Maltotetraose [extracellular space] → Phosphate [cytosol] + H+ [cytosol] + ADP [cytosol] + Maltotetraose [cytosol] | several | 3.6.3.18, 7.5.2.1 | BPNJPA_03120 | -
rxn08924_c0: Mg2+-importing ATPase | H2O [cytosol] + ATP [cytosol] + Mg [extracellular space] → Phosphate [cytosol] + H+ [cytosol] + ADP [cytosol] + Mg [cytosol] | several | 3.6.3.2, 7.2.2.m | BPNJPA_06140 or BPNJPA_06815 | -
rxn09673_c0: maltose transport in via proton symport | Maltose [extracellular space] + H+ [extracellular space] ⇌ H+ [cytosol] + Maltose [cytosol] | several | - | BPNJPA_02680 or BPNJPA_03120 or BPNJPA_09160 or BPNJPA_14415 or BPNJPA_15245 | -
rxn10344_c0: Lead (Pb+2) ABC transporter | H2O [cytosol] + ATP [cytosol] + Pb [cytosol] → Phosphate [cytosol] + H+ [cytosol] + ADP [cytosol] + Pb [extracellular space] | several | - | BPNJPA_05300 or BPNJPA_12740 | -
rxn10558_c0: H+/K+ gastric/non-gastric P-ATPase and ABC ATPase | H2O [cytosol] + ATP [cytosol] + K+ [extracellular space] → Phosphate [cytosol] + ADP [cytosol] + H+ [extracellular space] + K+ [cytosol] | several | - | BPNJPA_06140 or BPNJPA_06360 or BPNJPA_06815 | -
rxn10578_c0: Na+/K+-exchanging ATPase | H2O [cytosol] + ATP [cytosol] + Na+ [cytosol] + K+ [extracellular space] → Phosphate [cytosol] + H+ [cytosol] + ADP [cytosol] + Na+ [extracellular space] + K+ [cytosol] | several | - | BPNJPA_06140 or BPNJPA_06360 or BPNJPA_06815 | -
rxn10820_c0: potassium sodium antiporter | Na+ [extracellular space] + K+ [cytosol] ⇌ Na+ [cytosol] + K+ [extracellular space] | several | - | BPNJPA_00120 or BPNJPA_01410 or BPNJPA_04595 or BPNJPA_05340 or BPNJPA_14195 | -
rxn10822_c0: L-arabinose transport via ABC system | H2O [cytosol] + ATP [cytosol] + D-Arabinose [extracellular space] → Phosphate [cytosol] + H+ [cytosol] + ADP [cytosol] + D-Arabinose [cytosol] | several | - | BPNJPA_00420 or BPNJPA_03120 or BPNJPA_12260 or BPNJPA_14705 or BPNJPA_15245 | -
rxn10862_c0: ATP phosphohydrolase (polar-amino-acid-importing) | H2O [cytosol] + ATP [cytosol] + Glycine [extracellular space] → Phosphate [cytosol] + H+ [cytosol] + ADP [cytosol] + Glycine [cytosol] | several | 3.6.3.21 | BPNJPA_09160 or BPNJPA_15245 or BPNJPA_15365 | -
rxn10883_c0: ATP phosphohydrolase (polar-amino-acid-importing) | H2O [cytosol] + ATP [cytosol] + L-Serine [extracellular space] → Phosphate [cytosol] + H+ [cytosol] + ADP [cytosol] + L-Serine [cytosol] | several | 3.6.3.21 | BPNJPA_00765 | -
rxn11140_c0: rxn11140 | H2O [cytosol] + ATP [cytosol] + Maltodextrin [extracellular space] → Phosphate [cytosol] + H+ [cytosol] + ADP [cytosol] + Maltodextrin [cytosol] | several | - | BPNJPA_03120 or BPNJPA_09160 | -
rxn11158_c0: ammonia transporter | H+ [extracellular space] + NH3 [extracellular space] → H+ [cytosol] + NH3 [cytosol] | several | - | BPNJPA_05105 | -
rxn11268_c0: phosphate ABC transporter permease protein | PPi [cytosol] + 3 H+ [cytosol] → 3 H+ [extracellular space] + PPi [extracellular space] | several | - | BPNJPA_01450 | -
rxn12423_c0: transport of fumarate [extraorganism-cytosol](secondary symport) | H+ [extracellular space] + Fumarate [periplasm] ⇌ H+ [cytosol] + Fumarate [cytosol] | several | - | BPNJPA_12615 | -
rxn05561_c0: Transport of dicarboxylates, extracellular | 2 H+ [extracellular space] + Fumarate [extracellular space] ⇌ 2 H+ [cytosol] + Fumarate [cytosol] | several | 2.A.56.-.- | BPNJPA_12615 | -
rxn10901_c0: FUMt3 | Fumarate [cytosol] + H+ [extracellular space] → H+ [cytosol] + Fumarate [extracellular space] | several | - | BPNJPA_12615 | -
rxn12431_c0: transport of no3- [extraorganism-cytosol](secondary symport) | H+ [extracellular space] + Nitrate [periplasm] ⇌ H+ [cytosol] + Nitrate [cytosol] | several | - | BPNJPA_10655 | -
rxn05627_c0: nitrate transport in via proton symport | Nitrate [extracellular space] + H+ [extracellular space] ⇌ H+ [cytosol] + Nitrate [cytosol] | several | - | BPNJPA_10655 | -
rxn10977_c0: NO3t3 | Nitrate [cytosol] + H+ [extracellular space] → H+ [cytosol] + Nitrate [extracellular space] | several | - | BPNJPA_10655 | -
rxn05171_c0: nitrate-transporting ATPase | H2O [cytosol] + ATP [cytosol] + Nitrate [extracellular space] → Phosphate [cytosol] + H+ [cytosol] + ADP [cytosol] + Nitrate [cytosol] | several | 3.6.3.26, 7.3.2.e | BPNJPA_09160 | -
rxn12459_c0: transport of l-tyrosine [extraorganism-cytosol](secondary symport) | H+ [extracellular space] + L-Tyrosine [periplasm] ⇌ H+ [cytosol] + L-Tyrosine [cytosol] | several | - | BPNJPA_09250 | -
rxn05301_c0: TYRt6 | H+ [extracellular space] + L-Tyrosine [extracellular space] ⇌ H+ [cytosol] + L-Tyrosine [cytosol] | several | 2.A.3.1.- | BPNJPA_09250 | -
rxn13411_c0: L-tyrosine transport in via proton antiport (vacuolar) | L-Tyrosine [cytosol] + H+ [extracellular space] → H+ [cytosol] + L-Tyrosine [extracellular space] | several | - | BPNJPA_09250 | -
rxn12562_c0: Itaconate transport via proton symport | 2 H+ [extracellular space] + Itaconate [extracellular space] ⇌ 2 H+ [cytosol] + Itaconate [cytosol] | several | - | BPNJPA_12615 | -
rxn12598_c0: Cellobiose transport via proton symport | H+ [extracellular space] + CELB [extracellular space] ⇌ H+ [cytosol] + CELB [cytosol] | several | - | BPNJPA_06040 | -
rxn13753_c0: NADH-Ubiquinone Oxidoreductase (Na+ translocating) | H+ [cytosol] + NADH [cytosol] + 2 Na+ [cytosol] + Ubiquinone-8 [cytosol] → NAD [cytosol] + 2 Na+ [extracellular space] + Ubiquinol-8 [cytosol] | several | - | BPNJPA_00120 or BPNJPA_00555 or BPNJPA_04160 or BPNJPA_04785 or BPNJPA_05340 or BPNJPA_05370 or BPNJPA_07075 or BPNJPA_08350 or BPNJPA_08995 or BPNJPA_09370 or BPNJPA_09480 or BPNJPA_12615 or BPNJPA_13575 or BPNJPA_14195 | -
rxn13794_c0: 4-Aminobutyrate transport via ABC system | H2O [cytosol] + ATP [cytosol] + GABA [extracellular space] → Phosphate [cytosol] + H+ [cytosol] + ADP [cytosol] + GABA [cytosol] | several | - | BPNJPA_09160 | -
rxn13849_c0: D-mannose transport via ABC system | H2O [cytosol] + ATP [cytosol] + D-Mannose [extracellular space] → Phosphate [cytosol] + H+ [cytosol] + ADP [cytosol] + D-Mannose [cytosol] | several | - | BPNJPA_03120 or BPNJPA_04430 or BPNJPA_14705 or BPNJPA_15245 | -
rxn13853_c0: D-mannitol transport via ABC system | H2O [cytosol] + ATP [cytosol] + D-Mannitol [extracellular space] → Phosphate [cytosol] + H+ [cytosol] + ADP [cytosol] + D-Mannitol [cytosol] | several | - | BPNJPA_03120 | -
rxn43262_c0: Deoxycholate transporter | H+ [cytosol] + Deoxycholate [cytosol] ⇌ H+ [extracellular space] + Deoxycholate [extracellular space] | several | - | BPNJPA_13575 | -
rxn90019_c0: folate ABC transporter | H2O [cytosol] + ATP [cytosol] + Folate [extracellular space] → Phosphate [cytosol] + H+ [cytosol] + ADP [cytosol] + Folate [cytosol] | several | - | BPNJPA_03090 | -
rxn90046_c0: N acetylgalactosamine via PTS | H+ [cytosol] + Phosphoenolpyruvate [cytosol] + N-Acetyl-D-chondrosamine [extracellular space] → Pyruvate [cytosol] + N-Acetyl-D-galactosamine 6-phosphate [cytosol] | several | - | BPNJPA_12790 | -